Nucleotide Metabolism in Agrobacterium rhizogenes OK036
Subsystem of EMBL GEMs Agrobacterium rhizogenes OK036, a genome-scale metabolic model of Agrobacterium rhizogenes OK036. It holds 3 reactions and 3 genes.
The model file names no subsystems; reactions are grouped by the subsystem or pathway that their identifiers have in BiGG, VMH, KEGG or MetaCyc, so a group may be only a fragment of its pathway.

- AMP + Inorganic triphosphate <=> ADP + Diphosphate in the cytosol. Adenylate kinase (Inorganic triphosphate) (EC 2.7.4.3), encoded by WP_034480429.1.
- CMP + H+ + H2O => Ammonium + UMP in the cytosol. CMP deaminase (EC 3.5.4.12), encoded by WP_051982789.1.
- ATP + Ammonium + UTP => ADP + CTP + 2 H+ + Phosphate in the cytosol. CTP synthase  NH3 (EC 6.3.4.2), encoded by WP_034480825.1.